Pathway: Nucleotide metabolism - Parabacteroides vesiculifaciens ASD2025
KEGG pathway pves01232
Organism: Parabacteroides vesiculifaciens ASD2025
Genes are placed on KEGG's reference pathway by orthology. The organism may not use every step.
Only part of this genome's gene assignments is listed here.
Class: Pathway map

## Reactions
- dUTP => dUMP. dUTP + H2O <=> dUMP + Diphosphate (R02100, EC 3.6.1.23). Catalysed by dUTP diphosphatase: dut (ACPYIV_17175).
- IMP => Inosine. IMP + H2O <=> Inosine + Orthophosphate (R01126, EC 3.1.3.5). Catalysed by 5'/3'-nucleotidase: surE (ACPYIV_18750).
- AMP => Adenosine. AMP + H2O <=> Adenosine + Orthophosphate (R00183, EC 3.1.3.5). Catalysed by 5'/3'-nucleotidase: surE.
- Xanthosine 5'-phosphate => GMP. ATP + Xanthosine 5'-phosphate + Ammonia <=> AMP + Diphosphate + GMP (R01230, EC 6.3.5.2). Catalysed by GMP synthase (glutamine-hydrolysing): guaA (ACPYIV_09660), guaA (ACPYIV_09665).
- Xanthosine 5'-phosphate => GMP. ATP + Xanthosine 5'-phosphate + L-Glutamine + H2O <=> AMP + Diphosphate + GMP + L-Glutamate (R01231, EC 6.3.5.2). Catalysed by GMP synthase (glutamine-hydrolysing): guaA.
- GMP => Guanosine. GMP + H2O <=> Guanosine + Orthophosphate (R01227, EC 3.1.3.5). Catalysed by 5'/3'-nucleotidase: surE.
- Hypoxanthine => IMP. IMP + Diphosphate <=> Hypoxanthine + 5-Phospho-alpha-D-ribose 1-diphosphate (R01132, EC 2.4.2.8). Catalysed by hypoxanthine phosphoribosyltransferase: hpt (ACPYIV_01850).
- dGMP => Deoxyguanosine. dGMP + H2O <=> Deoxyguanosine + Orthophosphate (R01968, EC 3.1.3.5). Catalysed by 5'/3'-nucleotidase: surE.
- Guanine => GMP. GMP + Diphosphate <=> Guanine + 5-Phospho-alpha-D-ribose 1-diphosphate (R01229, EC 2.4.2.22, 2.4.2.8). Catalysed by hypoxanthine phosphoribosyltransferase: hpt; xanthine phosphoribosyltransferase: xpt (ACPYIV_02205).
- UMP => Uridine. UMP + H2O <=> Uridine + Orthophosphate (R00963, EC 3.1.3.5). Catalysed by 5'/3'-nucleotidase: surE.
- CMP => Cytidine. CMP + H2O <=> Cytidine + Orthophosphate (R00511, EC 3.1.3.5). Catalysed by 5'/3'-nucleotidase: surE.
- dUMP => Deoxyuridine. dUMP + H2O <=> Deoxyuridine + Orthophosphate (R02102, EC 3.1.3.5). Catalysed by 5'/3'-nucleotidase: surE.
- dCMP => Deoxycytidine. dCMP + H2O <=> Deoxycytidine + Orthophosphate (R01664, EC 3.1.3.5). Catalysed by 5'/3'-nucleotidase: surE.
- dTMP => Thymidine. dTMP + H2O <=> Thymidine + Orthophosphate (R01569, EC 3.1.3.5). Catalysed by 5'/3'-nucleotidase: surE.
- Xanthine => Xanthosine 5'-phosphate. Xanthosine 5'-phosphate + Diphosphate <=> Xanthine + 5-Phospho-alpha-D-ribose 1-diphosphate (R02142, EC 2.4.2.22, 2.4.2.8). Catalysed by hypoxanthine phosphoribosyltransferase: hpt; xanthine phosphoribosyltransferase: xpt.
- Xanthosine 5'-phosphate => Xanthosine. Xanthosine 5'-phosphate + H2O <=> Xanthosine + Orthophosphate (R02719, EC 3.1.3.5). Catalysed by 5'/3'-nucleotidase: surE.
- 2'-Deoxyinosine 5'-phosphate => Deoxyinosine. 2'-Deoxyinosine 5'-phosphate + H2O <=> Deoxyinosine + Orthophosphate (R12958, EC 3.1.3.5). Catalysed by 5'/3'-nucleotidase: surE.
- dAMP => Deoxyadenosine. dAMP + H2O <=> Deoxyadenosine + Orthophosphate (R02088, EC 3.1.3.5). Catalysed by 5'/3'-nucleotidase: surE.
